Path2Models BMID000000141953: Streptomycin biosynthesis
Organism: Campylobacter jejuni subsp. jejuni serotype O:6 (strain 81116 / NCTC 11828)
4 reactions and 5 genes.
The model assigns no subsystems; reactions are grouped by the KEGG pathway of their KEGG reaction, so a group may be only a fragment of its pathway. Arrows are two-way because the pipeline did not curate directions.

1. 1D-myo-Inositol 3-phosphate phosphohydrolase, EC 3.1.3.25
   H2O + 1D-myo-inositol 3-phosphate(2-) <-> myo-inositol + phosphate  (intracellular)
   Genes: C8J_0121

2. dTDPglucose 4,6-hydro-lyase, EC 4.2.1.46
   H2O + dTDP-4-dehydro-6-deoxy-alpha-D-glucose <-> dTDP-alpha-D-glucose  (intracellular)
   Genes: C8J_1077 or C8J_1346

3. dTTP:alpha-D-glucose-1-phosphate thymidylyltransferase, EC 2.7.7.24, 2.7.7.33
   H(+) + diphosphate(3-) + dTDP-alpha-D-glucose <-> H(+) + dTTP(3-) + alpha-D-glucose 1-phosphate(2-)  (intracellular)
   Genes: C8J_1076

4. alpha-D-Glucose 1-phosphate 1,6-phosphomutase, EC 5.4.2.2, 5.4.2.5
   beta-D-glucose 6-phosphate(2-) <-> alpha-D-glucose 1-phosphate(2-)  (intracellular)
   Genes: C8J_1321

Genes: C8J_0121, C8J_1077, C8J_1346, C8J_1076, C8J_1321